Transport, extracellular in an organism or community that the file does not name
Subsystem of SRR9205944.asm1 (Gibbons-Lab/2021_microbiome_course_data), a genome-scale metabolic model of an organism or community that the file does not name. It holds 43 reactions and 30 genes.
The model file names no subsystems; reactions are grouped by the subsystem or pathway that their identifiers have in BiGG, VMH, KEGG or MetaCyc, so a group may be only a fragment of its pathway.

- L Arabinitol [extracellular space] ⇌ L Arabinitol [cytosol]. L arabinitol transport via passive diffusion, no gene assigned.
- Acetaldehyde [extracellular space] ⇌ Acetaldehyde [cytosol]. Acetaldehyde reversible transport, spontaneous (no gene).
- N-Acetyl-L-glutamate [cytosol] ⇌ N-Acetyl-L-glutamate [extracellular space]. Transport of N-Acetyl-L-Glutamate, Diffusion, no gene assigned.
- L-Alanine [extracellular space] + H+ [extracellular space] → L-Alanine [cytosol] + H+ [cytosol]. L alanine reversible transport via proton symport, encoded by k141_9_135.
- L-Alanine [extracellular space] + Sodium [extracellular space] → L-Alanine [cytosol] + Sodium [cytosol]. Alanine-Sodium symporter, encoded by k141_68_59 or k141_9_135.
- L-Asparagine [extracellular space] + Sodium [extracellular space] → L-Asparagine [cytosol] + Sodium [cytosol]. L-asparagine transport in via sodium symport, encoded by k141_68_59.
- Benzoate [extracellular space] ⇌ Benzoate [cytosol]. Benzoate transport (diffusion), spontaneous (no gene).
- ATP [cytosol] + 2 Calcium [cytosol] + H2O [cytosol] → ADP [cytosol] + 2 Calcium [extracellular space] + H+ [extracellular space] + Phosphate [cytosol]. CAATPS, encoded by k141_23_26.
- CO2 [extracellular space] ⇌ CO2 [cytosol]. CO2 transporter via diffusion, spontaneous (no gene).
- ATP [cytosol] + Deoxyribose [extracellular space] + H2O [cytosol] → ADP [cytosol] + Deoxyribose [cytosol] + H+ [cytosol] + Phosphate [cytosol]. Deoxyribose transport via ABC system, encoded by k141_118_7.
- H+ [extracellular space] + D-Lactate [extracellular space] → H+ [cytosol] + D-Lactate [cytosol]. D lactate transport via proton symport, encoded by k141_48_57.
- Fe2+ [extracellular space] → Fe2+ [cytosol]. Iron  II  transport, encoded by k141_126_2 or k141_129_10 or k141_19_19 or k141_9_144.
- Glycolaldehyde [extracellular space] ⇌ Glycolaldehyde [cytosol]. Glycoaldehydye reversible transport, no gene assigned.
- D-Glucose [extracellular space] + H+ [extracellular space] → D-Glucose [cytosol] + H+ [cytosol]. D-glucose transport in via proton symport, encoded by k141_128_6 or k141_68_83.
- D-Glyceraldehyde [extracellular space] ⇌ D-Glyceraldehyde [cytosol]. Glyceraldehyde facilitated diffusion, encoded by k141_113_165.
- Glycolate [extracellular space] ⇌ Glycolate [cytosol]. Glycolate transport via diffusion, no gene assigned.
- Glycolate [extracellular space] + H+ [extracellular space] → Glycolate [cytosol] + H+ [cytosol]. Glycolate transport via proton symport, reversible, encoded by k141_48_57.
- Glycerol [cytosol] ⇌ Glycerol [extracellular space]. Glycerol transport via channel, encoded by k141_113_165.
- Glycine [extracellular space] + H+ [extracellular space] → Glycine [cytosol] + H+ [cytosol]. Glycine reversible transport via proton symport, encoded by k141_9_135.
- Glycine [extracellular space] + Sodium [extracellular space] → Glycine [cytosol] + Sodium [cytosol]. Glycine transport via sodium symport, encoded by k141_68_59.
- Guanine [extracellular space] ⇌ Guanine [cytosol]. Guanine transport, encoded by k141_36_119.
- H2O [extracellular space] ⇌ H2O [cytosol]. H2O transport via diffusion, encoded by k141_113_165 or k141_128_6 or k141_41_150 (can also be spontaneous).
- H+ [extracellular space] + Potassium [extracellular space] → H+ [cytosol] + Potassium [cytosol]. Potassium reversible transport  via proton symport, encoded by k141_121_3 or (k141_121_3 and k141_59_3).
- H+ [extracellular space] + Lactose [extracellular space] → H+ [cytosol] + Lactose [cytosol]. Lactose transport via proton symport, no gene assigned.
- H+ [extracellular space] + L-Lactate [extracellular space] → H+ [cytosol] + L-Lactate [cytosol]. L lactate reversible transport via proton symport, encoded by k141_48_57.
- H+ [extracellular space] + D-Mannose [extracellular space] → H+ [cytosol] + D-Mannose [cytosol]. D mannose transport in via proton symport, encoded by k141_42_38 or k141_9_42.
- Sodium [extracellular space] → Sodium [cytosol]. Sodium transport (uniport), encoded by k141_128_6 or k141_22_59.
- H+ [extracellular space] + Sodium [cytosol] → H+ [cytosol] + Sodium [extracellular space]. Sodium proton antiporter  HNA is 11, encoded by k141_105_52 or k141_113_106 or k141_125_7 or k141_134_81.
- Ammonium [extracellular space] ⇌ Ammonium [cytosol]. Ammonia reversible transport, encoded by k141_59_8.
- Nitric oxide [extracellular space] ⇌ Nitric oxide [cytosol]. NO transport (diffusion), no gene assigned.
- Octadecenoate (n-C18:1) [extracellular space] ⇌ Octadecenoate (n-C18:1) [cytosol]. Octadecenoate  n C181  transport in via uniport, no gene assigned.
- Phenylacetaldehyde [cytosol] ⇌ Phenylacetaldehyde [extracellular space]. Phenylacetaldehyde transport  extracellular, no gene assigned.
- Protoheme [extracellular space] ⇌ Protoheme [cytosol]. Heme transport, no gene assigned.
- H+ [extracellular space] + Phosphate [extracellular space] → H+ [cytosol] + Phosphate [cytosol]. Phosphate reversible transport via symport, encoded by k141_109_9 or k141_121_34.
- H+ [extracellular space] + L-Proline [extracellular space] → H+ [cytosol] + L-Proline [cytosol]. L proline reversible transport via proton symport, encoded by k141_113_82.
- Sodium [extracellular space] + L-Proline [extracellular space] → Sodium [cytosol] + L-Proline [cytosol]. Na+/Proline-L symporter, encoded by k141_22_59.
- Ornithine [cytosol] + Putrescine [extracellular space] ⇌ Ornithine [extracellular space] + Putrescine [cytosol]. Putrescine/ornithine antiporter, no gene assigned.
- H+ [extracellular space] + Spermidine [cytosol] → H+ [cytosol] + Spermidine [extracellular space]. Spermidine transport in via proton antiport, no gene assigned.
- H+ [extracellular space] + Succinate [extracellular space] → H+ [cytosol] + Succinate [cytosol]. Succinate transport via proton symport, encoded by k141_55_7.
- Thymine [extracellular space] ⇌ Thymine [cytosol]. Thymine reversible transport via facilated diffusion, encoded by k141_36_119.
- Uracil [extracellular space] ⇌ Uracil [cytosol]. Uracil transport via facilated diffusion, encoded by k141_112_122 or k141_36_119.
- Urea [extracellular space] ⇌ Urea [cytosol]. Urea transport via facilitate diffusion, encoded by k141_113_165 or k141_128_6 or k141_22_59.
- D-Xylose [extracellular space] ⇌ D-Xylose [cytosol]. D xylose reversible transport, encoded by k141_36_283.

Genes: k141_9_135, k141_68_59, k141_23_26, k141_118_7, k141_48_57, k141_126_2, k141_129_10, k141_19_19, k141_9_144, k141_128_6, k141_68_83, k141_113_165, k141_36_119, k141_41_150, k141_121_3, k141_59_3, k141_42_38, k141_9_42, k141_22_59, k141_105_52, k141_113_106, k141_125_7, k141_134_81, k141_59_8, k141_109_9, k141_121_34, k141_113_82, k141_55_7, k141_112_122, k141_36_283